Latilactobacillus_curvatus_ELA204033__testmultiplegenomes.RAST.fbamodel (TheMEMOLab/SalmonMicrobialGenomeAtlas_SMGA): Methane metabolism
Organism: Latilactobacillus curvatus
4 reactions and 3 genes.
The model file names no subsystems; reactions are grouped by the subsystem or pathway that their identifiers have in BiGG, VMH, KEGG or MetaCyc, so a group may be only a fragment of its pathway.

reaction | equation | compartment | EC | gene rule | PMID
rxn04791_c0: S-(hydroxymethyl)glutathione synthase | GSH + Formaldehyde <-> S-(Hydroxymethyl)glutathione | cytosol_0 | 4.4.1.22 | unknown gene | -
rxn00545_c0: ATP:D-fructose-6-phosphate 1-phosphotransferase | ATP + D-fructose-6-phosphate -> ADP + H+ + D-fructose-1,6-bisphosphate | cytosol_0 | 2.7.1.11 | Latilactobacillus_curvatus_ELA204033__testmultiplegenomes.RAST.CDS.296 | -
rxn00549_c0: D-Fructose-1,6-bisphosphate 1-phosphohydrolase | H2O + D-fructose-1,6-bisphosphate -> Phosphate + D-fructose-6-phosphate | cytosol_0 | 3.1.3.11 | Latilactobacillus_curvatus_ELA204033__testmultiplegenomes.RAST.CDS.801 | -
rxn00786_c0: D fructose 1 6 bisphosphate D glyceraldehyde 3 phosphate lyase glycerone phosphate forming | D-fructose-1,6-bisphosphate <-> Glycerone-phosphate + Glyceraldehyde3-phosphate | cytosol_0 | 4.1.2.13 | Latilactobacillus_curvatus_ELA204033__testmultiplegenomes.RAST.CDS.1588 | -